One subsystem of unknown_taxon_SEED_model (freiburgermsu/CommScores), a genome-scale metabolic model of an organism or community that the file does not name: 24 reactions and 48 genes.
The model file names no subsystems; reactions are grouped by the subsystem or pathway that their identifiers have in BiGG, VMH, KEGG or MetaCyc, so a group may be only a fragment of its pathway.

1. acetyl CoA L serine O acetyltransferase, EC 2.3.1.30
   Acetyl-CoA + L-Serine => CoA + O-Acetyl-L-serine  (cytosol)
   Genes: EA_S1_assembly.RAST.CDS.4323 or EA_S1_assembly.RAST.CDS.4323_mRNA

2. O3 acetyl L serine hydrogen sulfide 2 amino 2 carboxyethyltransferase, EC 2.5.1.47, 2.5.1.65
   H2S + O-Acetyl-L-serine => Acetate + L-Cysteine  (cytosol)
   Genes: (EA_S1_assembly.RAST.CDS.2850 or EA_S1_assembly.RAST.CDS.2850_mRNA) or (EA_S1_assembly.RAST.CDS.2844 or EA_S1_assembly.RAST.CDS.2844_mRNA)

3. O-Acetyl-L-homoserine succinate-lyase (adding cysteine), EC 2.5.1.48
   L-Cysteine + O-Acetyl-L-homoserine <=> Acetate + H+ + Cystathionine  (cytosol)
   Genes: EA_S1_assembly.RAST.CDS.4348 or EA_S1_assembly.RAST.CDS.4348_mRNA

4. O3-Acetyl-L-serine acetate-lyase (adding hydrogen sulfide), EC 2.5.1.47, 2.5.1.48
   H2S2O3 + O-Acetyl-L-serine <=> Acetate + H+ + S-sulfocysteine  (cytosol)
   Genes: EA_S1_assembly.RAST.CDS.2844 or EA_S1_assembly.RAST.CDS.2844_mRNA

5. L-Cysteine:2-oxoglutarate aminotransferase, EC 2.6.1.1, 2.6.1.3
   2-Oxoglutarate + L-Cysteine <=> L-Glutamate + Mercaptopyruvate  (cytosol)
   Genes: EA_S1_assembly.RAST.CDS.2206 or EA_S1_assembly.RAST.CDS.2206_mRNA or EA_S1_assembly.RAST.CDS.2493 or EA_S1_assembly.RAST.CDS.3161 or EA_S1_assembly.RAST.CDS.3672 or EA_S1_assembly.RAST.CDS.3672_mRNA or EA_S1_assembly.RAST.CDS.4435 or EA_S1_assembly.RAST.CDS.4435_mRNA or EA_S1_assembly.RAST.CDS.926

6. 2-keto-4-methylthiobutyrate transamination, EC 2.6.1.5, 2.6.1.57
   L-Glutamate + 4-methylthio 2-oxobutyrate <=> 2-Oxoglutarate + L-Methionine  (cytosol)
   Genes: EA_S1_assembly.RAST.CDS.2909 or EA_S1_assembly.RAST.CDS.2909_mRNA

7. L-Cysteate:2-oxoglutarate aminotransferase, EC 2.6.1.1
   2-Oxoglutarate + L-Cysteate <=> L-Glutamate + 3-Sulfopyruvate  (cytosol)
   Genes: EA_S1_assembly.RAST.CDS.2206 or EA_S1_assembly.RAST.CDS.2206_mRNA or EA_S1_assembly.RAST.CDS.2493 or EA_S1_assembly.RAST.CDS.3161 or EA_S1_assembly.RAST.CDS.3672 or EA_S1_assembly.RAST.CDS.3672_mRNA or EA_S1_assembly.RAST.CDS.4435 or EA_S1_assembly.RAST.CDS.4435_mRNA or EA_S1_assembly.RAST.CDS.926

8. 5 Methyltetrahydropteroyltri L glutamate L homocysteine S methyltransferase, EC 2.1.1.14
   Homocysteine + 5-Methyltetrahydropteroyltri-L-glutamate <=> L-Methionine + Tetrahydropteroyltri-L-glutamate  (cytosol)
   Genes: EA_S1_assembly.RAST.CDS.4037 or EA_S1_assembly.RAST.CDS.4037_mRNA or EA_S1_assembly.RAST.CDS.4169 or EA_S1_assembly.RAST.CDS.4169_mRNA

9. ATP L methionine S adenosyltransferase, EC 2.5.1.6
   H2O + ATP + L-Methionine => Phosphate + PPi + S-Adenosyl-L-methionine + H+  (cytosol)
   Genes: EA_S1_assembly.RAST.CDS.2276 or EA_S1_assembly.RAST.CDS.2276_mRNA

10. S adenosyl L methionine carboxy lyase 5 deoxy 5 adenosyl3 aminopropylmethylsulfonium forming, EC 4.1.1.50
   S-Adenosyl-L-methionine + H+ => CO2 + S-Adenosylmethioninamine  (cytosol)
   Genes: EA_S1_assembly.RAST.CDS.1191

11. S-Adenosylmethioninamine:putrescine 3-aminopropyltransferase, EC 2.5.1.16
   Putrescine + S-Adenosylmethioninamine => H+ + 5-Methylthioadenosine + Spermidine  (cytosol)
   Genes: EA_S1_assembly.RAST.CDS.1190 or EA_S1_assembly.RAST.CDS.1190_mRNA

12. Methylthioadenosine methylthioribohydrolase, EC 3.2.2.16, 3.2.2.9
   H2O + 5-Methylthioadenosine <=> Adenine + 5-Methylthio-D-ribose  (cytosol)
   Genes: EA_S1_assembly.RAST.CDS.1158 and EA_S1_assembly.RAST.CDS.1158

13. S-Adenosyl-L-homocysteine homocysteinylribohydrolase, EC 3.2.2.9
   H2O + S-Adenosyl-homocysteine <=> Adenine + S-Ribosylhomocysteine  (cytosol)
   Genes: EA_S1_assembly.RAST.CDS.1158

14. S-(5-deoxy-D-ribos-5-yl)-L-homocysteine homocysteine-lyase[(4S)-4,5-dihydroxypentan-2,3-dione-forming], EC 4.4.1.21
   S-Ribosylhomocysteine => Homocysteine + N-(3-Oxododecanoyl)homoserine lactone  (cytosol)
   Genes: EA_S1_assembly.RAST.CDS.1039

15. 5-Methyltetrahydrofolate:L-homocysteine S-methyltransferase, EC 2.1.1.13
   Homocysteine + 5-Methyltetrahydrofolate <=> L-Methionine + Tetrahydrofolate  (cytosol)
   Genes: EA_S1_assembly.RAST.CDS.2058 or EA_S1_assembly.RAST.CDS.2058_mRNA

16. L-methionine:oxidized-thioredoxin S-oxidoreductase, EC 1.8.4.13, 1.8.4.14
   H2O + L-Methionine + trdox <=> L-Methionine S-oxide + trdrd  (cytosol)
   Genes: (EA_S1_assembly.RAST.CDS.1574 or EA_S1_assembly.RAST.CDS.1574_mRNA or EA_S1_assembly.RAST.CDS.3046 or EA_S1_assembly.RAST.CDS.3046_mRNA or EA_S1_assembly.RAST.CDS.3432 or EA_S1_assembly.RAST.CDS.3432_mRNA) or (EA_S1_assembly.RAST.CDS.584 or EA_S1_assembly.RAST.CDS.584_mRNA)

17. L methionine methanethiol lyase deaminating2 oxobutanoate forming, EC 4.4.1.11
   H2O + L-Methionine <=> NH3 + 2-Oxobutyrate + MTTL  (cytosol)
   Genes: EA_S1_assembly.RAST.CDS.3495 or EA_S1_assembly.RAST.CDS.3495_mRNA

18. O Succinyl L homoserine succinate lyase adding cysteine, EC 2.5.1.48, 4.2.99.9
   L-Cysteine + O-Succinyl-L-homoserine => Succinate + H+ + (2R)-2-azaniumyl-4-{[(2R)-2-azaniumyl-2-carboxylatoethyl]sulfanyl}butanoate  (cytosol)
   Genes: EA_S1_assembly.RAST.CDS.4348 or EA_S1_assembly.RAST.CDS.4348_mRNA

19. RXN-721
   L-Cysteine + O-Acetyl-L-homoserine => Acetate + H+ + (2R)-2-azaniumyl-4-{[(2R)-2-azaniumyl-2-carboxylatoethyl]sulfanyl}butanoate  (cytosol)
   Genes: EA_S1_assembly.RAST.CDS.4348 or EA_S1_assembly.RAST.CDS.4348_mRNA

20. D cysteine sulfide lyase deaminating pyruvate forming, EC 4.4.1.15
   H2O + D-Cysteine <=> NH3 + Pyruvate + H+ + H2S  (cytosol)
   Genes: EA_S1_assembly.RAST.CDS.1644 or EA_S1_assembly.RAST.CDS.1644_mRNA

21. O4 succinyl L homoserine hydrogen sulfide S 3 amino 3 carboxypropyltransferase, EC 2.5.1.-, 2.5.1.48
   H2S + O-Succinyl-L-homoserine => Succinate + Homocysteine  (cytosol)
   Genes: EA_S1_assembly.RAST.CDS.4348 or EA_S1_assembly.RAST.CDS.4348_mRNA

22. Acetyl-CoA:L-homoserine O-acetyltransferase, EC 2.3.1.31
   Acetyl-CoA + L-Homoserine => CoA + O-Acetyl-L-homoserine  (cytosol)
   Genes: EA_S1_assembly.RAST.CDS.3461 or EA_S1_assembly.RAST.CDS.3461_mRNA

23. Succinyl-CoA:L-homoserine O-succinyltransferase, EC 2.3.1.46
   Succinyl-CoA + L-Homoserine => CoA + O-Succinyl-L-homoserine  (cytosol)
   Genes: EA_S1_assembly.RAST.CDS.2053 or EA_S1_assembly.RAST.CDS.2053_mRNA

24. O Succinyl L homoserine succinate lyase deaminating 2 oxobutanoate forming, EC 2.5.1.48, 4.3.1.-
   H2O + O-Succinyl-L-homoserine => NH3 + Succinate + H+ + 2-Oxobutyrate  (cytosol)
   Genes: EA_S1_assembly.RAST.CDS.4348 or EA_S1_assembly.RAST.CDS.4348_mRNA

Subsystem: Cysteine and methionine metabolism